Phycisphaera-mikurensis (paromita98/RECONSTRUCTION-OF-GENOME-SCALE-METABOLIC-MODEL): menaquinol-10 biosynthesis
Organism: Phycisphaera mikurensis
3 reactions.

1. rxn04674, EC 2.1.1.163
   S-Adenosyl-L-methionine + Demethylphylloquinone → H+ + S-Adenosyl-homocysteine + Vitamin K1  (cytosol)

2. S-adenosylmethione:2-demthylmenaquinole methyltransferase (menaquinone 8), EC 2.1.1.163
   S-Adenosyl-L-methionine + 2-Demethylmenaquinol 8 → H+ + S-Adenosyl-homocysteine + Menaquinol 8  (cytosol)

3. RXN-9220, EC 2.1.1.163
   S-Adenosyl-L-methionine + 2-[(2E,6E,10E,14E,18E)-3,7,11,15,19,23-hexamethyltetracosa-2,6,10,14,18,22-hexaen-1-yl]naphthalene-1,4-diol → H+ + S-Adenosyl-homocysteine + Menaquinol6  (cytosol)